# Microbial metabolism in diverse environments - Mucilaginibacter empetricola
KEGG pathway memp01120
Organism: Mucilaginibacter empetricola (Prokaryotes > Bacteria > Bacteroidota > Mucilaginibacter)
Derived from the reference map by orthology, which does not show that the pathway is active here.
Only part of this genome's gene assignments is listed here.
Class: Pathway map

## Reactions
* Acetyl-CoA <=> Malonyl-CoA. ATP + Acetyl-CoA + HCO3- <=> ADP + Orthophosphate + Malonyl-CoA (R00742, EC 6.4.1.2). Catalysed by acetyl-CoA carboxylase, biotin carboxylase subunit: accC (HDF24_07665); acetyl-CoA carboxylase carboxyl transferase subunit beta: accD (HDF24_12485).
* Fumarate <=> (S)-Malate. (S)-Malate <=> Fumarate + H2O (R01082, EC 4.2.1.2). Catalysed by fumarate hydratase, class II: fumC (HDF24_07280).
* 2-Hydroxymuconate <=> gamma-Oxalocrotonate (R03966, EC 5.3.2.6). Catalysed by 4-oxalocrotonate tautomerase: HDF24_18545.
* 2-Hydroxy-5-methyl-cis,cis-muconate <=> 2-Oxo-5-methyl-cis-muconate (R05389, EC 5.3.2.6). Catalysed by 4-oxalocrotonate tautomerase: HDF24_18545.
* Succinate <=> Succinyl-CoA. ATP + Succinate + CoA <=> ADP + Orthophosphate + Succinyl-CoA (R00405, EC 6.2.1.5). Catalysed by succinyl-CoA synthetase alpha subunit: sucD (HDF24_10490); succinyl-CoA synthetase beta subunit: sucC (HDF24_20715).
* Acetate <=> Acetyl-CoA. ATP + Acetate + CoA <=> AMP + Diphosphate + Acetyl-CoA (R00235, EC 6.2.1.1). Catalysed by acetyl-CoA synthetase: acs (HDF24_05755).
* Sulfate <=> Adenylyl sulfate. ATP + Sulfate <=> Diphosphate + Adenylyl sulfate (R00529, EC 2.7.7.4). Catalysed by sulfate adenylyltransferase subunit 2: cysD (HDF24_16130).
* Pyruvate <=> Acetyl-CoA. Pyruvate + CoA + NAD+ <=> Acetyl-CoA + CO2 + NADH + H+ (R00209, EC 1.2.1.104). Catalysed by dihydrolipoyl dehydrogenase: lpdA (HDF24_08265), lpdA (HDF24_20535).
* 2-Oxoglutarate <=> Succinyl-CoA. 2-Oxoglutarate + CoA + NAD+ <=> Succinyl-CoA + CO2 + NADH + H+ (R08549, EC 1.2.1.105). Catalysed by dihydrolipoyl dehydrogenase: lpdA.
